SRR9220675.asm1 (Gibbons-Lab/2021_microbiome_course_data): Alanine and Aspartate Metabolism
Organism: an organism or community that the file does not name
11 reactions and 15 genes.
The model file names no subsystems; reactions are grouped by the subsystem or pathway that their identifiers have in BiGG, VMH, KEGG or MetaCyc, so a group may be only a fragment of its pathway.

- L-Alanine <=> D-Alanine in the cytosol. Alanine racemase (EC 5.1.1.1), encoded by k141_22_27 or k141_39_4.
- D-Alanine + FAD + H2O => FADH2 + Ammonium + Pyruvate in the cytosol. D-Amino acid dehydrogenase (EC 1.4.99.1), encoded by k141_2_47.
- 2-Oxoglutarate + L-Alanine <=> L-Glutamate + Pyruvate in the cytosol. L-alanine transaminase (EC 2.6.1.2), encoded by k141_19_21 or k141_4_8 or k141_93_42.
- 2-Oxoglutarate + L-Aspartate <=> L-Glutamate + Oxaloacetate in the cytosol. Aspartate transaminase (EC 2.6.1.1), encoded by k141_19_21 or k141_29_9 or k141_45_3 or k141_4_8 or k141_95_10.
- L-Asparagine + H2O => L-Aspartate + Ammonium in the periplasm. L-asparaginase (EC 3.5.1.1, 3.5.1.38, 3.5.5.4), encoded by k141_92_7.
- D-Aspartate <=> L-Aspartate in the cytosol. Aspartate racemase (EC 5.1.1.13), encoded by k141_93_25.
- L-Aspartate + ATP + L-Glutamine + H2O => AMP + L-Asparagine + L-Glutamate + H+ + Diphosphate in the cytosol. Asparagine synthase (glutamine-hydrolysing) (EC 6.3.5.4), encoded by k141_48_16 or k141_59_12.
- L-Asparagine + H2O => L-Aspartate + Ammonium in the cytosol. L-asparaginase (EC 3.5.1.1, 3.5.1.38, 3.5.5.4), encoded by k141_48_16 or k141_59_12 or k141_92_7.
- L-Aspartate + ATP + Ammonium => AMP + L-Asparagine + H+ + Diphosphate in the cytosol. Asparagine synthetase (EC 6.3.1.1, 6.3.5.4), encoded by k141_59_12.
- L-Aspartate + H2O + O2 => Hydrogen peroxide + Ammonium + Oxaloacetate in the cytosol. L-aspartate oxidase (EC 1.4.3.16, 1.4.3.2), encoded by k141_55_14.
- L-Aspartate => Fumarate + Ammonium in the cytosol. L-aspartase (EC 4.3.1.1), encoded by k141_81_29.

Genes: k141_22_27, k141_39_4, k141_19_21, k141_4_8, k141_93_42, k141_48_16, k141_59_12, k141_92_7, k141_55_14, k141_93_25, k141_81_29, k141_29_9, k141_45_3, k141_95_10, k141_2_47